A KEGG organism pathway
Organism: Proteus hauseri (Prokaryotes > Bacteria > Enterobacteria > Proteus) (part 1 of 2)
Projected from a reference pathway through KEGG orthologs, so not all of it need apply to this organism.

## Reaction sequence 1
1. beta-D-Glucose 6-phosphate <=> D-Glucono-1,5-lactone 6-phosphate. beta-D-Glucose 6-phosphate + NADP+ <=> D-Glucono-1,5-lactone 6-phosphate + NADPH + H+ (R02736, EC 1.1.1.363, 1.1.1.49). Catalysed by glucose-6-phosphate 1-dehydrogenase: zwf (PH4a_16150). Alternatively: beta-D-Glucose 6-phosphate + NAD+ <=> D-Glucono-1,5-lactone 6-phosphate + NADH + H+ (R10907, EC 1.1.1.363). Catalysed by glucose-6-phosphate 1-dehydrogenase: zwf.
2. D-Glucono-1,5-lactone 6-phosphate <=> 6-Phospho-D-gluconate. D-Glucono-1,5-lactone 6-phosphate + H2O <=> 6-Phospho-D-gluconate (R02035, EC 3.1.1.31). Catalysed by 6-phosphogluconolactonase: PH4a_12435.
3. 6-Phospho-D-gluconate <=> D-Ribulose 5-phosphate. 6-Phospho-D-gluconate + NADP+ <=> D-Ribulose 5-phosphate + CO2 + NADPH + H+ (R01528, EC 1.1.1.44). Catalysed by 6-phosphogluconate dehydrogenase: PH4a_12735. Alternatively: 6-Phospho-D-gluconate + NAD+ <=> D-Ribulose 5-phosphate + CO2 + NADH + H+ (R10221, EC 1.1.1.343). Catalysed by 6-phosphogluconate dehydrogenase: PH4a_12735.
4. D-Ribulose 5-phosphate <=> D-Xylulose 5-phosphate (R01529, EC 5.1.3.1). Catalysed by ribulose-phosphate 3-epimerase: PH4a_06700.
5. From the product of step 3: D-Ribulose 5-phosphate <=> D-Ribose 5-phosphate. D-Ribose 5-phosphate <=> D-Ribulose 5-phosphate (R01056, EC 5.3.1.6). Catalysed by ribose 5-phosphate isomerase A: PH4a_02140; ribose 5-phosphate isomerase B: PH4a_04580.
6. D-Ribose 5-phosphate + D-Xylulose 5-phosphate <=> Sedoheptulose 7-phosphate + D-Glyceraldehyde 3-phosphate. Sedoheptulose 7-phosphate + D-Glyceraldehyde 3-phosphate <=> D-Ribose 5-phosphate + D-Xylulose 5-phosphate (R01641, EC 2.2.1.1). Catalysed by transketolase: tkt (PH4a_11130).
7. Sedoheptulose 7-phosphate + D-Glyceraldehyde 3-phosphate <=> D-Erythrose 4-phosphate + D-Fructose 6-phosphate (R08575, EC 2.2.1.2). Catalysed by transaldolase: tal (PH4a_10045).
8. D-Erythrose 4-phosphate + D-Xylulose 5-phosphate <=> D-Fructose 6-phosphate + D-Glyceraldehyde 3-phosphate. D-Fructose 6-phosphate + D-Glyceraldehyde 3-phosphate <=> D-Erythrose 4-phosphate + D-Xylulose 5-phosphate (R01067, EC 2.2.1.1). Catalysed by transketolase: tkt.
9. D-Fructose 6-phosphate <=> alpha-D-Glucose 6-phosphate. alpha-D-Glucose 6-phosphate <=> D-Fructose 6-phosphate (R13199, EC 5.3.1.9). Catalysed by glucose-6-phosphate isomerase: PH4a_05320.
10. alpha-D-Glucose 6-phosphate <=> beta-D-Glucose 6-phosphate (R02739, EC 5.1.3.15, 5.3.1.9). Catalysed by glucose-6-phosphate 1-epimerase: PH4a_16860; glucose-6-phosphate isomerase: PH4a_05320.

## Reaction sequence 2
1. beta-D-Glucose 6-phosphate <=> D-Glucono-1,5-lactone 6-phosphate. Reaction R02736 (zwf), as in step 1 of reaction sequence 1.
2. D-Glucono-1,5-lactone 6-phosphate <=> 6-Phospho-D-gluconate. Reaction R02035 (PH4a_12435), as in step 2 of reaction sequence 1.
3. 6-Phospho-D-gluconate <=> 2-Dehydro-3-deoxy-6-phospho-D-gluconate. 6-Phospho-D-gluconate <=> 2-Dehydro-3-deoxy-6-phospho-D-gluconate + H2O (R02036, EC 4.2.1.12). Catalysed by phosphogluconate dehydratase: PH4a_05350.
4. 2-Dehydro-3-deoxy-6-phospho-D-gluconate <=> D-Glyceraldehyde 3-phosphate + Pyruvate (R05605, EC 4.1.2.14). Catalysed by 2-dehydro-3-deoxyphosphogluconate aldolase / (4S)-4-hydroxy-2-oxoglutarate aldolase: PH4a_02655, PH4a_05355.

## Reaction sequence 3
1. Sulfate <=> Adenylyl sulfate. ATP + Sulfate <=> Diphosphate + Adenylyl sulfate (R00529, EC 2.7.7.4). Catalysed by sulfate adenylyltransferase subunit 1: PH4a_03455; sulfate adenylyltransferase subunit 2: PH4a_03460.
2. Adenylyl sulfate <=> 3'-Phosphoadenylyl sulfate. ATP + Adenylyl sulfate <=> ADP + 3'-Phosphoadenylyl sulfate (R00509, EC 2.7.1.25). Catalysed by adenylylsulfate kinase: cysC (PH4a_03450).
3. 3'-Phosphoadenylyl sulfate <=> Sulfite. Thioredoxin + 3'-Phosphoadenylyl sulfate <=> Thioredoxin disulfide + Sulfite + Adenosine 3',5'-bisphosphate (R02021, EC 1.8.4.8). Catalysed by phosphoadenosine phosphosulfate reductase: PH4a_03470.
4. Sulfite <=> Hydrogen sulfide. Hydrogen sulfide + 3 NADP+ + 3 H2O <=> Sulfite + 3 NADPH + 3 H+ (R00858, EC 1.8.1.2). Catalysed by sulfite reductase (NADPH) flavoprotein alpha-component: cysJ (PH4a_03480); sulfite reductase (NADPH) hemoprotein beta-component: PH4a_03475.

## Reaction sequence 4
1. Nitrate <=> Nitrite. Nitrite + Acceptor + H2O <=> Nitrate + Reduced acceptor (R00798, EC 1.7.99.-). Catalysed by nitrate reductase / nitrite oxidoreductase, alpha subunit: PH4a_09235; nitrate reductase / nitrite oxidoreductase, beta subunit: narH (PH4a_09240); nitrate reductase gamma subunit: narI (PH4a_09250). Alternatively: Nitrate + Hydroquinone <=> Nitrite + Quinone + H2O (R09497, EC 1.7.5.1). Catalysed by nitrate reductase / nitrite oxidoreductase, alpha subunit: PH4a_09235; nitrate reductase / nitrite oxidoreductase, beta subunit: narH; nitrate reductase gamma subunit: narI.
2. Nitrite <=> Ammonia. Ammonia + 3 NAD+ + 2 H2O <=> Nitrite + 3 NADH + 3 H+ (R00787, EC 1.7.1.15). Catalysed by nitrite reductase (NADH) large subunit: PH4a_16720; nitrite reductase (NADH) small subunit: nirD (PH4a_16715).

## Reaction sequence 5
1. Acetyl-CoA <=> Acetyl phosphate. Acetyl-CoA + Orthophosphate <=> CoA + Acetyl phosphate (R00230, EC 2.3.1.8). Catalysed by phosphate acetyltransferase: PH4a_00575; putative phosphotransacetylase: PH4a_05105.
2. Acetyl phosphate <=> Acetate. ATP + Acetate <=> ADP + Acetyl phosphate (R00315, EC 2.7.2.1). Catalysed by acetate kinase: PH4a_00570.

## Reaction sequence 6
1. Phosphoenolpyruvate + CO2 <=> Oxaloacetate. Orthophosphate + Oxaloacetate <=> H2O + Phosphoenolpyruvate + CO2 (R00345, EC 4.1.1.31). Catalysed by phosphoenolpyruvate carboxylase: PH4a_07535.
2. Oxaloacetate <=> (S)-Malate. (S)-Malate + NAD+ <=> Oxaloacetate + NADH + H+ (R00342, EC 1.1.1.37). Catalysed by malate dehydrogenase: PH4a_08450.

## Reaction sequence 7 (genes listed for only part of it)
1. CO2 + D-Ribulose 1,5-bisphosphate <=> 3-Phospho-D-glycerate. Reaction R00024. No gene is listed for this step.
2. 3-Phospho-D-glycerate <=> 3-Phospho-D-glyceroyl phosphate. ATP + 3-Phospho-D-glycerate <=> ADP + 3-Phospho-D-glyceroyl phosphate (R01512, EC 2.7.2.3). Catalysed by phosphoglycerate kinase: PH4a_11140.
3. 3-Phospho-D-glyceroyl phosphate <=> D-Glyceraldehyde 3-phosphate. D-Glyceraldehyde 3-phosphate + Orthophosphate + NAD+ <=> 3-Phospho-D-glyceroyl phosphate + NADH + H+ (R01061, EC 1.2.1.12). Catalysed by glyceraldehyde 3-phosphate dehydrogenase (phosphorylating): PH4a_16855.
4. D-Glyceraldehyde 3-phosphate <=> Glycerone phosphate (R01015, EC 5.3.1.1). Catalysed by triosephosphate isomerase (TIM): PH4a_07430.
5. D-Glyceraldehyde 3-phosphate + Glycerone phosphate <=> D-Fructose 1,6-bisphosphate. D-Fructose 1,6-bisphosphate <=> Glycerone phosphate + D-Glyceraldehyde 3-phosphate (R01068, EC 4.1.2.13). Catalysed by fructose-bisphosphate aldolase, class II: PH4a_11145; fructose-bisphosphate aldolase, class I: PH4a_17615.
6. D-Fructose 1,6-bisphosphate <=> D-Fructose 6-phosphate. D-Fructose 1,6-bisphosphate + H2O <=> D-Fructose 6-phosphate + Orthophosphate (R00762, EC 3.1.3.11). Catalysed by fructose-1,6-bisphosphatase II: glpX (PH4a_16995); fructose-1,6-bisphosphatase I: PH4a_08435.
7. D-Fructose 6-phosphate + D-Glyceraldehyde 3-phosphate <=> D-Erythrose 4-phosphate + D-Xylulose 5-phosphate. Reaction R01067 (tkt), as in step 8 of reaction sequence 1.
8. D-Erythrose 4-phosphate + Glycerone phosphate <=> Sedoheptulose 1,7-bisphosphate. Sedoheptulose 1,7-bisphosphate <=> Glycerone phosphate + D-Erythrose 4-phosphate (R01829, EC 4.1.2.13). Catalysed by fructose-bisphosphate aldolase, class II: PH4a_11145; fructose-bisphosphate aldolase, class I: PH4a_17615.
9. From the product of step 7: D-Erythrose 4-phosphate + D-Fructose 6-phosphate <=> Sedoheptulose 7-phosphate + D-Glyceraldehyde 3-phosphate. Reaction R08575 (tal), as in step 7 of reaction sequence 1.
10. From the product of step 8: Sedoheptulose 1,7-bisphosphate <=> Sedoheptulose 7-phosphate. Reaction R01845. No gene is listed for this step.
11. Sedoheptulose 7-phosphate + D-Glyceraldehyde 3-phosphate <=> D-Ribose 5-phosphate + D-Xylulose 5-phosphate. Reaction R01641 (tkt), as in step 6 of reaction sequence 1.
12. D-Ribose 5-phosphate <=> D-Ribulose 5-phosphate. Reaction R01056 (PH4a_02140, PH4a_04580), as in step 5 of reaction sequence 1.
13. From the product of step 11: D-Xylulose 5-phosphate <=> D-Ribulose 5-phosphate. Reaction R01529 (PH4a_06700), as in step 4 of reaction sequence 1.
14. D-Ribulose 5-phosphate <=> D-Ribulose 1,5-bisphosphate. ATP + D-Ribulose 5-phosphate <=> ADP + D-Ribulose 1,5-bisphosphate (R01523, EC 2.7.1.19). Catalysed by phosphoribulokinase: PH4a_05660.

## Reaction sequence 8 (genes listed for only part of it)
1. Acetyl-CoA <=> Pyruvate. 2 Reduced ferredoxin + Acetyl-CoA + CO2 + 2 H+ <=> 2 Oxidized ferredoxin + Pyruvate + CoA (R01196, EC 1.2.7.1). Catalysed by pyruvate-ferredoxin/flavodoxin oxidoreductase: nifJ (PH4a_15335). Alternatively: Pyruvate + CoA + Oxidized flavodoxin <=> Acetyl-CoA + CO2 + Reduced flavodoxin (R10866, EC 1.2.8.1). Catalysed by pyruvate-ferredoxin/flavodoxin oxidoreductase: nifJ.
2. Pyruvate <=> Phosphoenolpyruvate. ATP + Pyruvate + H2O <=> AMP + Phosphoenolpyruvate + Orthophosphate (R00199, EC 2.7.9.2). Catalysed by pyruvate, water dikinase: PH4a_14340.
3. Phosphoenolpyruvate <=> Oxaloacetate. Reaction R00345 (PH4a_07535), as in step 1 of reaction sequence 6.
4. Oxaloacetate <=> (S)-Malate. Reaction R00342 (PH4a_08450), as in step 2 of reaction sequence 6.
5. (S)-Malate <=> Fumarate. (S)-Malate <=> Fumarate + H2O (R01082, EC 4.2.1.2). Catalysed by fumarate hydratase, class II: fumC (PH4a_14995).
6. Fumarate <=> Succinate. Quinone + Succinate <=> Hydroquinone + Fumarate (R02164, EC 1.3.5.1). Catalysed by succinate dehydrogenase flavoprotein subunit: PH4a_12185; succinate dehydrogenase iron-sulfur subunit: sdhB (PH4a_12190); succinate dehydrogenase cytochrome b subunit: PH4a_12175; succinate dehydrogenase membrane anchor subunit: sdhD (PH4a_12180); succinate dehydrogenase flavoprotein subunit: PH4a_09335; succinate dehydrogenase iron-sulfur subunit: PH4a_09330; succinate dehydrogenase subunit C: PH4a_09325; succinate dehydrogenase subunit D: PH4a_09320.
7. Succinate <=> Succinyl-CoA. ATP + Succinate + CoA <=> ADP + Orthophosphate + Succinyl-CoA (R00405, EC 6.2.1.5). Catalysed by succinyl-CoA synthetase alpha subunit: PH4a_12210; succinyl-CoA synthetase beta subunit: PH4a_12205.
8. Succinyl-CoA <=> 2-Oxoglutarate. Reaction R01197. No gene is listed for this step.
9. 2-Oxoglutarate <=> Isocitrate. Isocitrate + NADP+ <=> 2-Oxoglutarate + CO2 + NADPH + H+ (R00267, EC 1.1.1.42). Catalysed by isocitrate dehydrogenase: PH4a_13775.
10. Isocitrate <=> cis-Aconitate. Isocitrate <=> cis-Aconitate + H2O (R01900, EC 4.2.1.3). Catalysed by aconitate hydratase 2 / 2-methylisocitrate dehydratase: acnB (PH4a_02175); aconitate hydratase A / 2-methylisocitrate dehydratase: acnA (PH4a_14860).
11. cis-Aconitate <=> Citrate. Citrate <=> cis-Aconitate + H2O (R01325, EC 4.2.1.3). Catalysed by aconitate hydratase 2 / 2-methylisocitrate dehydratase: acnB; aconitate hydratase A / 2-methylisocitrate dehydratase: acnA.
12. Citrate <=> (3S)-Citryl-CoA. Reaction R01322. No gene is listed for this step.
13. (3S)-Citryl-CoA <=> Oxaloacetate + Acetyl-CoA. Reaction R00354. No gene is listed for this step.

## Further reactions
  Acetyl-CoA <=> Malonyl-CoA. ATP + Acetyl-CoA + HCO3- <=> ADP + Orthophosphate + Malonyl-CoA (R00742, EC 6.4.1.2). Catalysed by acetyl-CoA carboxylase, biotin carboxylase subunit: accC (PH4a_09565); acetyl-CoA carboxylase carboxyl transferase subunit alpha: PH4a_03595, PH4a_15325; acetyl-CoA carboxylase carboxyl transferase subunit beta: PH4a_00695; acetyl-CoA carboxylase biotin carboxyl carrier protein: PH4a_09570; acetyl-CoA/propionyl-CoA/long-chain acyl-CoA carboxylase, biotin carboxylase, biotin carboxyl carrier protein: PH4a_09195.
  3-Hydroxypropionyl-CoA <=> Propenoyl-CoA. 3-Hydroxypropionyl-CoA <=> Propenoyl-CoA + H2O (R03045, EC 4.2.1.17). Catalysed by 3-hydroxyacyl-CoA dehydrogenase / enoyl-CoA hydratase / 3-hydroxybutyryl-CoA epimerase: PH4a_00795; 3-hydroxyacyl-CoA dehydrogenase / enoyl-CoA hydratase / 3-hydroxybutyryl-CoA epimerase / enoyl-CoA isomerase: PH4a_09125.
  Propenoyl-CoA <=> Propanoyl-CoA. Propanoyl-CoA + NADP+ <=> Propenoyl-CoA + NADPH + H+ (R00919, EC 1.3.1.-). Catalysed by acrylyl-CoA reductase (NADPH): PH4a_09580.
  Propanoyl-CoA <=> (S)-Methylmalonyl-CoA. ATP + Propanoyl-CoA + HCO3- <=> ADP + Orthophosphate + (S)-Methylmalonyl-CoA (R01859, EC 6.4.1.3). Catalysed by acetyl-CoA/propionyl-CoA/long-chain acyl-CoA carboxylase, biotin carboxylase, biotin carboxyl carrier protein: PH4a_09195.
  Crotonoyl-CoA <=> (S)-3-Hydroxybutanoyl-CoA. (S)-3-Hydroxybutanoyl-CoA <=> Crotonoyl-CoA + H2O (R03026, EC 4.2.1.17). Catalysed by 3-hydroxyacyl-CoA dehydrogenase / enoyl-CoA hydratase / 3-hydroxybutyryl-CoA epimerase: PH4a_00795; 3-hydroxyacyl-CoA dehydrogenase / enoyl-CoA hydratase / 3-hydroxybutyryl-CoA epimerase / enoyl-CoA isomerase: PH4a_09125.
  (S)-3-Hydroxybutanoyl-CoA <=> Acetoacetyl-CoA. (S)-3-Hydroxybutanoyl-CoA + NAD+ <=> Acetoacetyl-CoA + NADH + H+ (R01975, EC 1.1.1.35). Catalysed by 3-hydroxyacyl-CoA dehydrogenase / enoyl-CoA hydratase / 3-hydroxybutyryl-CoA epimerase: PH4a_00795; 3-hydroxyacyl-CoA dehydrogenase / enoyl-CoA hydratase / 3-hydroxybutyryl-CoA epimerase / enoyl-CoA isomerase: PH4a_09125.
  Acetoacetyl-CoA <=> Acetyl-CoA. 2 Acetyl-CoA <=> CoA + Acetoacetyl-CoA (R00238, EC 2.3.1.16). Catalysed by acetyl-CoA acyltransferase: PH4a_00800, PH4a_09120.
  2-Hydroxymuconate <=> gamma-Oxalocrotonate (R03966, EC 5.3.2.6). Catalysed by 4-oxalocrotonate tautomerase: PH4a_05785.
  Acetaldehyde <=> Acetyl-CoA. Acetaldehyde + CoA + NAD+ <=> Acetyl-CoA + NADH + H+ (R00228, EC 1.2.1.10). Catalysed by acetaldehyde dehydrogenase (acetylating): PH4a_05135; acetaldehyde dehydrogenase / alcohol dehydrogenase: PH4a_16755.
  2-Hydroxy-5-methyl-cis,cis-muconate <=> 2-Oxo-5-methyl-cis-muconate (R05389, EC 5.3.2.6). Catalysed by 4-oxalocrotonate tautomerase: PH4a_05785.
  Oxaloacetate + Acetyl-CoA <=> Citrate. Citrate + CoA <=> Acetyl-CoA + H2O + Oxaloacetate (R00351, EC 2.3.3.1). Catalysed by citrate synthase: gltA (PH4a_12170).
  Isocitrate <=> Oxalosuccinate. Isocitrate + NADP+ <=> Oxalosuccinate + NADPH + H+ (R01899, EC 1.1.1.42). Catalysed by isocitrate dehydrogenase: PH4a_13775.
  Oxalosuccinate <=> 2-Oxoglutarate. Oxalosuccinate <=> 2-Oxoglutarate + CO2 (R00268, EC 1.1.1.42). Catalysed by isocitrate dehydrogenase: PH4a_13775.
  2-Oxoglutarate <=> L-Glutamate. L-Glutamate + NADP+ + H2O <=> 2-Oxoglutarate + Ammonia + NADPH + H+ (R00248, EC 1.4.1.13, 1.4.1.4). Catalysed by glutamate dehydrogenase (NADP+): PH4a_06600; glutamate synthase (NADPH) large chain: PH4a_09805; glutamate synthase (NADPH) small chain: PH4a_09800.
  5-Oxopentanoate <=> Glutarate. 5-Oxopentanoate + NAD+ + H2O <=> Glutarate + NADH + H+ (R02401, EC 1.2.1.20). Catalysed by succinate-semialdehyde dehydrogenase / glutarate-semialdehyde dehydrogenase: gabD (PH4a_08380).
  (S)-2-Hydroxyglutarate <=> 2-Oxoglutarate. (S)-2-Hydroxyglutarate + Quinone <=> 2-Oxoglutarate + Hydroquinone (R12217, EC 1.1.5.13). Catalysed by (S)-2-hydroxyglutarate dehydrogenase: PH4a_16455.
  L-Lysine <=> D-Lysine (R00460, EC 5.1.1.10). Catalysed by amino-acid racemase: PH4a_00590.
  (R)-2-Hydroxyglutarate <=> 2-Oxoglutarate (R13036, EC 1.1.-.-). Catalysed by (R)-2-hydroxyglutarate dehydrogenase: PH4a_14350.
  Glycine <=> L-Serine. 5,10-Methylenetetrahydrofolate + Glycine + H2O <=> Tetrahydrofolate + L-Serine (R00945, EC 2.1.2.1). Catalysed by glycine hydroxymethyltransferase: PH4a_01560.
  Hydroxypyruvate <=> D-Glycerate. D-Glycerate + NAD+ <=> Hydroxypyruvate + NADH + H+ (R01388, EC 1.1.1.81). Catalysed by glyoxylate/hydroxypyruvate/2-ketogluconate reductase: PH4a_01925; glyoxylate/hydroxypyruvate reductase: PH4a_16315.
  D-Glycerate <=> 2-Phospho-D-glycerate. D-Glycerate + ATP <=> 2-Phospho-D-glycerate + ADP (R08572, EC 2.7.1.165). Catalysed by glycerate 2-kinase: PH4a_09455.
  2-Phospho-D-glycerate <=> Phosphoenolpyruvate. 2-Phospho-D-glycerate <=> Phosphoenolpyruvate + H2O (R00658, EC 4.2.1.11). Catalysed by enolase 1/2/3: PH4a_11070.
  5-Carboxy-2-pentenoyl-CoA <=> (3S)-3-Hydroxyadipyl-CoA. 5-Carboxy-2-pentenoyl-CoA + H2O <=> (3S)-3-Hydroxyadipyl-CoA (R06942, EC 4.2.1.17). Catalysed by 3-hydroxyacyl-CoA dehydrogenase / enoyl-CoA hydratase / 3-hydroxybutyryl-CoA epimerase: PH4a_00795; 3-hydroxyacyl-CoA dehydrogenase / enoyl-CoA hydratase / 3-hydroxybutyryl-CoA epimerase / enoyl-CoA isomerase: PH4a_09125.
  (3S)-3-Hydroxyadipyl-CoA <=> 3-Oxoadipyl-CoA. (3S)-3-Hydroxyadipyl-CoA + NAD+ <=> 3-Oxoadipyl-CoA + NADH + H+ (R06941, EC 1.1.1.35). Catalysed by 3-hydroxyacyl-CoA dehydrogenase / enoyl-CoA hydratase / 3-hydroxybutyryl-CoA epimerase: PH4a_00795; 3-hydroxyacyl-CoA dehydrogenase / enoyl-CoA hydratase / 3-hydroxybutyryl-CoA epimerase / enoyl-CoA isomerase: PH4a_09125.
  3-Oxoadipyl-CoA <=> Succinyl-CoA. Succinyl-CoA + Acetyl-CoA <=> CoA + 3-Oxoadipyl-CoA (R00829, EC 2.3.1.16). Catalysed by acetyl-CoA acyltransferase: PH4a_00800, PH4a_09120.
  Acetate <=> Acetyl-CoA. ATP + Acetate + CoA <=> AMP + Diphosphate + Acetyl-CoA (R00235, EC 6.2.1.1). Catalysed by acetyl-CoA synthetase: acs (PH4a_06725).
  CO2 <=> Formate. CO2 + Hydrogen <=> Formate (R12754, EC 1.17.98.5). Catalysed by formate dehydrogenase (hydrogenase) / hydrogen-dependent carbon dioxide reductase: PH4a_06485, PH4a_09270.
  Formate + Tetrahydrofolate <=> 10-Formyltetrahydrofolate. Tetrahydrofolate + Formate + ATP <=> ADP + Orthophosphate + 10-Formyltetrahydrofolate (R00943, EC 6.3.4.3). Catalysed by formate--tetrahydrofolate ligase: PH4a_12825.
  10-Formyltetrahydrofolate <=> 5,10-Methenyltetrahydrofolate. 5,10-Methenyltetrahydrofolate + H2O <=> 10-Formyltetrahydrofolate + H+ (R01655, EC 3.5.4.9). Catalysed by methylenetetrahydrofolate dehydrogenase (NADP+) / methenyltetrahydrofolate cyclohydrolase: PH4a_03075.
  5,10-Methenyltetrahydrofolate <=> 5,10-Methylenetetrahydrofolate. 5,10-Methylenetetrahydrofolate + NADP+ <=> 5,10-Methenyltetrahydrofolate + NADPH (R01220, EC 1.5.1.5). Catalysed by methylenetetrahydrofolate dehydrogenase (NADP+) / methenyltetrahydrofolate cyclohydrolase: PH4a_03075.
  5,10-Methylenetetrahydrofolate <=> 5-Methyltetrahydrofolate. 5-Methyltetrahydrofolate + NAD+ <=> 5,10-Methylenetetrahydrofolate + NADH + H+ (R07168, EC 1.5.1.54). Catalysed by methylenetetrahydrofolate reductase (NADH): metF (PH4a_06155).
  (2R)-3-Sulfolactate <=> 3-Sulfopyruvate. (2R)-3-Sulfolactate + NAD+ <=> 3-Sulfopyruvate + NADH + H+ (R07136, EC 1.1.1.37). Catalysed by malate dehydrogenase: PH4a_08450.
  L-Aspartate <=> 4-Phospho-L-aspartate. ATP + L-Aspartate <=> ADP + 4-Phospho-L-aspartate (R00480, EC 2.7.2.4). Catalysed by aspartate kinase: PH4a_05325; bifunctional aspartokinase / homoserine dehydrogenase 1: PH4a_10020; bifunctional aspartokinase / homoserine dehydrogenase 2: metL (PH4a_07520).
  4-Phospho-L-aspartate <=> L-Aspartate 4-semialdehyde. L-Aspartate 4-semialdehyde + Orthophosphate + NADP+ <=> 4-Phospho-L-aspartate + NADPH + H+ (R02291, EC 1.2.1.11). Catalysed by aspartate-semialdehyde dehydrogenase: asd (PH4a_07110).
  Ascorbate <=> L-Ascorbate 6-phosphate. Protein N(pi)-phospho-L-histidine + Ascorbate <=> Protein histidine + L-Ascorbate 6-phosphate (R07671, EC 2.7.1.194). Catalysed by ascorbate PTS system EIIA or EIIAB component: cmtB (PH4a_00645); ascorbate PTS system EIIB component: PH4a_00640; ascorbate PTS system EIIC component: PH4a_00635.
  2-Dehydro-3-deoxy-D-gluconate <=> 2-Dehydro-3-deoxy-6-phospho-D-gluconate. ATP + 2-Dehydro-3-deoxy-D-gluconate <=> ADP + 2-Dehydro-3-deoxy-6-phospho-D-gluconate (R01541, EC 2.7.1.45). Catalysed by 2-dehydro-3-deoxygluconokinase: PH4a_02650.
  D-Fructose 6-phosphate <=> D-Fructose 1,6-bisphosphate. ATP + D-Fructose 6-phosphate <=> ADP + D-Fructose 1,6-bisphosphate (R00756, EC 2.7.1.11). Catalysed by 6-phosphofructokinase 1: pfkA (PH4a_07420).
  Oxaloacetate <=> Phosphoenolpyruvate. ATP + Oxaloacetate <=> ADP + Phosphoenolpyruvate + CO2 (R00341, EC 4.1.1.49). Catalysed by phosphoenolpyruvate carboxykinase (ATP): pckA (PH4a_06630).
  (S)-Malate <=> Pyruvate + CO2. (S)-Malate + NADP+ <=> Pyruvate + CO2 + NADPH + H+ (R00216, EC 1.1.1.40). Catalysed by malate dehydrogenase (oxaloacetate-decarboxylating)(NADP+): PH4a_17390.
  (Z)-But-2-ene-1,2,3-tricarboxylate <=> (2S,3R)-3-Hydroxybutane-1,2,3-tricarboxylate. (2S,3R)-3-Hydroxybutane-1,2,3-tricarboxylate <=> (Z)-But-2-ene-1,2,3-tricarboxylate + H2O (R04425, EC 4.2.1.99). Catalysed by aconitate hydratase 2 / 2-methylisocitrate dehydratase: acnB; aconitate hydratase A / 2-methylisocitrate dehydratase: acnA.
  Acetaldehyde <=> Acetate. Acetaldehyde + NAD+ + H2O <=> Acetate + NADH + H+ (R00710, EC 1.2.1.3). Catalysed by aldehyde dehydrogenase (NAD+): PH4a_02480.
  Glycolate <=> Glyoxylate. Glycolate + NADP+ <=> Glyoxylate + NADPH + H+ (R00465, EC 1.1.1.79). Catalysed by glyoxylate/hydroxypyruvate/2-ketogluconate reductase: PH4a_01925; glyoxylate/hydroxypyruvate reductase: PH4a_16315.
  (S)-Malate <=> Glyoxylate. (S)-Malate + CoA <=> Acetyl-CoA + H2O + Glyoxylate (R00472, EC 2.3.3.9). Catalysed by malate synthase: PH4a_05370.
  Pyruvate <=> Phosphoenolpyruvate. ATP + Pyruvate <=> ADP + Phosphoenolpyruvate (R00200, EC 2.7.1.40). Catalysed by pyruvate kinase: pyk (PH4a_04320), PH4a_14420, pyk (PH4a_16160).
  Pyruvate <=> Acetyl-CoA. Pyruvate + CoA + NAD+ <=> Acetyl-CoA + CO2 + NADH + H+ (R00209, EC 1.2.1.104). Catalysed by pyruvate dehydrogenase E1 component: aceE (PH4a_02195); dihydrolipoyl dehydrogenase: lpdA (PH4a_02185); pyruvate dehydrogenase E2 component (dihydrolipoyllysine-residue acetyltransferase): aceF (PH4a_02190).
  Pyruvate <=> Acetyl-CoA. Acetyl-CoA + Formate <=> CoA + Pyruvate (R00212, EC 2.3.1.54). Catalysed by formate C-acetyltransferase: pflB (PH4a_13015).
  Succinate semialdehyde <=> Succinate. Succinate semialdehyde + NAD+ + H2O <=> Succinate + NADH + H+ (R00713, EC 1.2.1.16). Catalysed by succinate-semialdehyde dehydrogenase / glutarate-semialdehyde dehydrogenase: gabD.

This pathway is Microbial metabolism in diverse environments - Proteus hauseri.
KEGG pathway phau01120
Class: Pathway map
